One subsystem of Lactobacillus mucosae LM1 (Tjmoutinho/Lactobacillus), a genome-scale metabolic model of Limosilactobacillus mucosae LM1: 3 reactions and 8 genes.
The model file names no subsystems; reactions are grouped by the subsystem or pathway that their identifiers have in BiGG, VMH, KEGG or MetaCyc, so a group may be only a fragment of its pathway.

1. (S)-3-Hydroxybutanoyl-CoA:NAD+ oxidoreductase, EC 1.1.1.211, 1.1.1.35
   NAD + (S)-3-Hydroxybutyryl-CoA ⇌ NADH + H+ + Acetoacetyl-CoA  (cytosol)
   Genes: 1130798_._5_._peg_._843 or 1130798_._5_._peg_._843

2. Acetyl-CoA:acetyl-CoA C-acetyltransferase, EC 2.3.1.9
   2 Acetyl-CoA ⇌ CoA + Acetoacetyl-CoA  (cytosol)
   Genes: 1130798_._5_._peg_._1051 or 1130798_._5_._peg_._1051

3. primary_alcohol:NAD+ oxidoreductase, EC 1.1.1.1, 1.1.1.71
   NAD + 1-Alcohol ⇌ NADH + H+ + RCHO  (cytosol)
   Genes: 1130798_._5_._peg_._1426 or 1130798_._5_._peg_._158 or 1130798_._5_._peg_._2149 or 1130798_._5_._peg_._2203 or 1130798_._5_._peg_._680 or 1130798_._5_._peg_._916

Genes: 1130798_._5_._peg_._843, 1130798_._5_._peg_._1051, 1130798_._5_._peg_._1426, 1130798_._5_._peg_._158, 1130798_._5_._peg_._2149, 1130798_._5_._peg_._2203, 1130798_._5_._peg_._680, 1130798_._5_._peg_._916

Subsystem: Fatty Acid Degradation